One subsystem of AGORA2 Staphylococcus aureus subsp aureus MRGR3, a genome-scale metabolic model of Staphylococcus aureus subsp aureus MRGR3, version 2.01: 5 reactions and 6 genes.

1. 8-amino-7-oxononanoate synthase, EC 2.3.1.47
   L-alanine + H+ + Pimeloyl-CoA <-> 8-Amino-7-oxononanoate + CO2 + CoA  (cytosol)

2. adenosylmethionine-8-amino-7-oxononanoate transaminase, EC 2.6.1.62
   8-Amino-7-oxononanoate + S-Adenosyl-L-methionine <-> S-Adenosyl-4-methylthio-2-oxobutanoate + 7,8-Diaminononanoate  (cytosol)
   Genes: 1137133.3.2139.peg

3. dethiobiotin synthase, EC 6.3.3.3
   ATP + CO2 + 7,8-Diaminononanoate -> ADP + Dethiobiotin + 3 H+ + phosphate  (cytosol)
   Genes: 1137133.3.2138.peg

4. Biotin synthase, EC 2.8.1.6
   S-Adenosyl-L-methionine + Dethiobiotin + Sulfur -> Biotin + 5-Deoxyadenosine + H+ + L-methionine  (cytosol)
   Genes: 1137133.3.2140.peg

5. biotin-carboxyl-carrier-protein:carbon-dioxide ligase (ADP-forming)
   Holocarboxylase (biotin covalent bound to Lys residue of apoC) + ATP + Bicarbonate -> ADP + Carboxybiotin-carboxyl-carrier protein + H+ + phosphate  (cytosol)
   Genes: MRGR3_RS17160 and MRGR3_RS16795 and unknown gene and MRGR3_RS16800

Subsystem: Biotin metabolism